Folate metabolism in Escherichia coli KTE227
Subsystem of AGORA2 Escherichia coli KTE227, a genome-scale metabolic model of Escherichia coli KTE227, version 2.01. It holds 29 reactions and 33 genes.

reaction | equation | compartment | EC | gene rule | PMID
4-amino-4-deoxychorismate synthase | chorismate + L-glutamine → 4-amino-4-deoxychorismate + L-glutamate | cytosol | 2.6.1.85 | 1181773.3.2938_22.peg or 1181773.3.4714_21.peg | -
4-aminobenzoate synthase | 4-amino-4-deoxychorismate → 4-Aminobenzoate + H+ + Pyruvate | cytosol | 4.1.3.38 | 1181773.3.2193.peg | -
dihydropteroate synthase | 2-Amino-4-hydroxy-6-hydroxymethyl-7,8-dihydropteridine + 4-Aminobenzoate → Dihydropteroate + H2O | cytosol | 2.5.1.15 | (WP_000764750.1 or A17S_RS02585) or WP_000445244.1 | -
dihydrofolate synthase | ATP + Dihydropteroate + L-glutamate → ADP + 7,8-Dihydrofolate + H+ + phosphate | cytosol | 6.3.2.12 | 1181773.3.3482_11_19.peg | -
dihydrofolate reductase | 7,8-Dihydrofolate + NADP+ ⇌ Folate + NADPH | cytosol | 1.5.1.3 | A17S_RS11080 or (A17S_RS18320 or WP_024193931.1) | -
Dihydrofolate Reductase | 7,8-Dihydrofolate + H+ + NADPH ⇌ NADP+ + 5,6,7,8-Tetrahydrofolate | cytosol | 1.5.1.3 | 1181773.3.1184_12.peg | -
5-Formyltetrahydrofolate:L-glutamate N-formiminotransferase | 5-formyltetrahydrofolate(2-) + L-glutamate ⇌ H+ + N-Formyl-L-glutamate + 5,6,7,8-Tetrahydrofolate | cytosol | - | WP_000004421.1 or A17S_RS02075 | -
TetrahydrofolateL-glutamate gamma-ligase (ADP-forming) | ATP + L-glutamate + 5,6,7,8-Tetrahydrofolate → ADP + H+ + phosphate + Tetrahydrofolyl-[Glu](2) | cytosol | 6.3.2.17 | 1181773.3.3482_11_19.peg | -
Glutamate formiminotransferase (EC 2.1.2.5) @ Glutamate formyltransferase | 5-Formiminotetrahydrofolate + L-glutamate ⇌ N-Formimidoyl-L-glutamate + H+ + 5,6,7,8-Tetrahydrofolate | cytosol | 2.1.2.5 | A17S_RS02075 or WP_000004421.1 | -
Glycine Cleavage System | Glycine + NAD+ + 5,6,7,8-Tetrahydrofolate → CO2 + 5,10-Methylenetetrahydrofolate + NADH + Ammonium | cytosol | 2.1.2.10 | WP_001028626.1 or A17S_RS06830 | -
methylenetetrahydrofolate reductase NADPH2 | 5-Methyltetrahydrofolate + NADP+ ⇌ 2 H+ + 5,10-Methylenetetrahydrofolate + NADPH | cytosol | 1.5.1.20 | A17S_RS21290 or WP_000007515.1 | -
Methylenetetrahydrofolate Dehydrogenase (NADP) | 5,10-Methylenetetrahydrofolate + NADP+ ⇌ 5,10-Methenyltetrahydrofolate + NADPH | cytosol | 1.5.1.5 | A17S_RS16015 and A17S_RS16015 | -
aminomethyltransferase | 5-formyltetrahydrofolate(2-) + H+ ⇌ H2O + 5,10-Methenyltetrahydrofolate | cytosol | - | A17S_RS06830 or WP_001028626.1 | -
Methenyltetrahydrofolate Cyclohydrolase | H2O + 5,10-Methenyltetrahydrofolate ⇌ 10-Formyltetrahydrofolate + H+ | cytosol | 3.5.4.9 | A17S_RS16015 and A17S_RS16015 | -
Folylpolyglutamate Synthetase (10Fthf) | 10-Formyltetrahydrofolate + ATP + 4 L-glutamate → 10-formyltetrahydrofolate-[Glu](5) + ADP + 3 H2O + H+ + phosphate | cytosol | 6.3.2.17 | A17S_RS07535 and A17S_RS07535 | -
formyltetrahydrofolate deformylase | 10-Formyltetrahydrofolate + H2O → Formate + H+ + 5,6,7,8-Tetrahydrofolate | cytosol | 3.5.1.10 | A17S_RS12650 or WP_000555849.1 | -
rxn03005 | N2-Formyl-N1-(5-phospho-D-ribosyl)glycinamide + 2 H+ + 5,6,7,8-Tetrahydrofolate ⇌ N1-(5-Phospho-D-ribosyl)glycinamide + H2O + 5,10-Methenyltetrahydrofolate | cytosol | - | WP_001028626.1 or A17S_RS06830 | -
dihydropteroate synthase | 2-Amino-4-hydroxy-6-hydroxymethyl-7,8-dihydropteridine diphosphate + 4-Aminobenzoate → Dihydropteroate + Diphosphate | cytosol | 2.5.1.15 | 1181773.3.4534.peg | -
alkaline phosphatase (Dihydroneopterin) | 7,8-dihydroneopterin 3-triphosphate(4-) + 3 H2O → Dihydroneopterin + 2 H+ + 3 phosphate | cytosol | 3.1.3.1 | A17S_RS16735 or WP_000814404.1 or A17S_RS23305 | -
dihydroneopterin aldolase | Dihydroneopterin → 2-Amino-4-hydroxy-6-hydroxymethyl-7,8-dihydropteridine + glycolaldehyde | cytosol | 4.1.2.25 | 1181773.3.4425_7.peg | -
2-amino-4-hydroxy-6-hydroxymethyldihydropteridine diphosphokinase | 2-Amino-4-hydroxy-6-hydroxymethyl-7,8-dihydropteridine + ATP → 2-Amino-4-hydroxy-6-hydroxymethyl-7,8-dihydropteridine diphosphate + AMP + H+ | cytosol | 2.7.6.3 | 1181773.3.1288.peg | -
Meso-diaminopimelate D-dehydrogenase | meso-2,6-Diaminoheptanedioate + H2O + NADP+ ⇌ H+ + L-2-Amino-6-oxopimelate + NADPH + Ammonium | cytosol | 1.4.1.16 | 1181773.3.4054.peg | -
Dihydroneopterin triphosphate pyrophosphatase | 7,8-dihydroneopterin 3-triphosphate(4-) + H2O → Dihydroneopterin monophosphate + H+ + Diphosphate | cytosol | 3.6.1.- | - | -
Dihydroneopterin monophosphate dephosphorylase | Dihydroneopterin monophosphate + H2O → Dihydroneopterin + phosphate | cytosol | 3.6.1.- | - | -
5-Formethyltetrahydrofolate Cyclo-Ligase | 5-formyltetrahydrofolate(2-) + ATP → ADP + 5,10-Methenyltetrahydrofolate + phosphate | cytosol | 6.3.3.2 | WP_000192752.1 or A17S_RS04540 | -
GTP 7, 8-8, 9-Dihydrolase | GTP + H2O → Formamidopyrimidine nucleoside triphosphate | cytosol | 3.5.4.16 | A17S_RS08325 or (WP_001065732.1 or A17S_RS22865) | -
Formamidopyrimidine Nucleoside Triphosphate 7, 8-8, 9-Dihydrolase | Formamidopyrimidine nucleoside triphosphate + H2O → 2,5-Diaminopyrimidine nucleoside triphosphate + Formate + H+ | cytosol | 3.5.4.16 | A17S_RS08325 or (A17S_RS22865 or WP_001065732.1) | -
GTP 7, 8-8, 9-Dihydrolase | 2,5-Diaminopyrimidine nucleoside triphosphate → 2,5-Diamino-6-(5-triphosphoryl-3,4-trihydroxy-2-oxopentyl)- amino-4-oxopyrimidine | cytosol | 3.5.4.16 | A17S_RS08325 or (A17S_RS22865 or WP_001065732.1) | -
2-Amino-4-Hydroxy-6- (Erythro-1, 2, 3-Trihydroxypropyl) Dihydropteridine Triphosphate 7, 8-8, 9-Dihydrolase | 7,8-dihydroneopterin 3-triphosphate(4-) + H2O → 2,5-Diamino-6-(5-triphosphoryl-3,4-trihydroxy-2-oxopentyl)- amino-4-oxopyrimidine | cytosol | 3.5.4.16 | A17S_RS08325 or (A17S_RS22865 or WP_001065732.1) | -